Organism: Bos taurus
Category: Metabolite Pathway / Metabolic
Propagated by homology from SMP0026253

Description:
A triglyceride (TG, triacylglycerol, TAG, or triacylglyceride) is an ester derived from glycerol and three fatty acids. Triglycerides are the main constituents of body fat in humans and other animals, as well as vegetable fat. They are also present in the blood to enable the bidirectional transference of adipose fat and blood glucose from the liver, and are a major component of human skin oils. (Wikipedia) De novo biosynthesis of triglycerides is also known as the phosphatidic acid pathway, and it is mainly associated with the liver and adipose tissue. All membrane-localized enzymes are coloured dark green in the image. First, dihydroxyacetone phosphate (or glycerone phosphate) from glycolysis is used by the cytosolic enzyme glycerol-3-phosphate dehydrogenase [NAD(+)] to synthesize sn-glycerol 3-phosphate. Second, the mitochondrial outer membrane enzyme glycerol-3-phosphate acyltransferase esterifies an acyl-group to the sn-1 position of sn-glycerol 3-phosphate to form 1-acyl-sn-glycerol 3-phosphate (lysophosphatidic acid or LPA). The next three steps are localized to the endoplasmic reticulum membrane. The enzyme 1-acyl-sn-glycerol-3-phosphate acyltransferase converts LPA into phosphatidic acid (1,2-diacyl-sn-glycerol 3-phosphate) by esterifying an acyl-group to the sn-2 position of the glycerol backbone. Next, magnesium-dependent phosphatidate phosphatase catalyzes the conversion of phosphatidic acid into diacylglycerol. Last, the enzyme diacylglycerol O-acyltransferase synthesizes triacylglycerol from diacylglycerol and a fatty acyl-CoA.

Reactions among these elements:
1. Dihydroxyacetone phosphate + NADH => Glycerol 3-phosphate + NAD; catalysed by Glycerol-3-phosphate dehydrogenase [NAD(+)], cytoplasmic (GPD1)
2. Eicosanoyl-CoA + Glycerol 3-phosphate => Coenzyme A + LysoPA(20:0/0:0); catalysed by Glycerol-3-phosphate acyltransferase (GNPAT)
3. LysoPA(20:0/0:0) + Tridecanoyl-CoA => Coenzyme A + PA(20:0/13:0); catalysed by 1-Acyl-sn-glycerol-3-phosphate acyltransferase (AGPAT1)
4. PA(20:0/13:0) + Water => DG(20:0/13:0/0:0) + Phosphate; catalysed by Phosphatidate phosphatase
5. DG(20:0/13:0/0:0) + Heptadecanoyl-CoA => TG(20:0/13:0/17:0) + Coenzyme A; catalysed by Diacylglycerol O-acyltransferase

Proteins:
Glycerol-3-phosphate dehydrogenase [NAD(+)], cytoplasmic (GPD1, Q5EA88)

Metabolites:
Coenzyme A; DG(20:0/13:0/0:0); Dihydroxyacetone phosphate; Eicosanoyl-CoA; Glycerol 3-phosphate; Heptadecanoyl-CoA; Hydrogen Ion; LysoPA(20:0/0:0); NAD; NADH; PA(20:0/13:0); Phosphate; TG(20:0/13:0/17:0); Tridecanoyl-CoA; Water

References:
PMID 16305752, PMID 16276094, PMID 11860120, PMID 19393038, PMID 11827942, PMID 12077321

Pathway: De Novo Triacylglycerol Biosynthesis TG(20:0/13:0/17:0) (SMP0158279, PW159948)